Phenylalanine, tyrosine and tryptophan biosynthesis in Streptococcus mutans UA159
Subsystem of KBase model GCF_000007465.2, a genome-scale metabolic model of Streptococcus mutans UA159. It holds 19 reactions and 18 genes.
The model file names no subsystems; reactions are grouped by the subsystem or pathway that their identifiers have in BiGG, VMH, KEGG or MetaCyc, so a group may be only a fragment of its pathway.

1. ATP:shikimate 3-phosphotransferase (rxn01739_c0), EC 2.7.1.71
   ATP + Shikimate ⇌ ADP + H+ + 3-phosphoshikimate  (cytosol)
   Genes: SMU_785

2. Phosphoenolpyruvate:3-phosphoshikimate 5-O-(1-carboxyvinyl)-transferase (rxn02476_c0), EC 2.5.1.19
   Phosphoenolpyruvate + 3-phosphoshikimate ⇌ Phosphate + 5-O--1-Carboxyvinyl-3-phosphoshikimate  (cytosol)
   Genes: SMU_784

3. 5-O-(1-Carboxyvinyl)-3-phosphoshikimate phosphate-lyase (chorismate-forming) (rxn01255_c0), EC 4.2.3.5
   5-O--1-Carboxyvinyl-3-phosphoshikimate → Phosphate + Chorismate  (cytosol)
   Genes: SMU_780

4. Chorismate pyruvate-lyase (amino-accepting) (rxn00727_c0), EC 4.1.3.27
   L-Glutamine + Chorismate → Pyruvate + L-Glutamate + H+ + Anthranilate  (cytosol)
   Genes: SMU_533 and SMU_532

5. N-(5-Phospho-D-ribosyl)anthranilate:pyrophosphate phosphoribosyl-transferase (rxn00791_c0), EC 2.4.2.18
   Anthranilate + PRPP → PPi + H+ + N-5-phosphoribosyl-anthranilate  (cytosol)
   Genes: SMU_534

6. N-(5-Phospho-beta-D-ribosyl)anthranilate ketol-isomerase (rxn02508_c0), EC 5.3.1.24
   N-5-phosphoribosyl-anthranilate ⇌ 1-(2-carboxyphenylamino)-1-deoxyribulose 5-phosphate  (cytosol)
   Genes: SMU_536

7. 1-(2-Carboxyphenylamino)-1-deoxy-D-ribulose-5-phosphate carboxy-lyase(cyclizing) (rxn02507_c0), EC 4.1.1.48
   H+ + 1-(2-carboxyphenylamino)-1-deoxyribulose 5-phosphate → H2O + CO2 + Indoleglycerol phosphate  (cytosol)
   Genes: SMU_535

8. (1S,2R)-1-C-(indol-3-yl)glycerol 3-phosphate D-glyceraldehyde-3-phosphate-lyase (rxn01682_c0), EC 4.1.2.8, 4.2.1.20
   Indoleglycerol phosphate ⇌ Glyceraldehyde3-phosphate + indol  (cytosol)
   Genes: SMU_538 and SMU_537

9. L-serine hydro-lyase (adding indole; L-tryptophan-forming) (rxn00474_c0), EC 4.2.1.122, 4.2.1.20
   L-Serine + indol → H2O + L-Tryptophan  (cytosol)
   Genes: SMU_538 and SMU_537

10. chorismate pyruvate-lyase (amino-accepting; anthranilate-forming) (rxn00726_c0), EC 4.1.3.27
   NH3 + Chorismate → H2O + Pyruvate + H+ + Anthranilate  (cytosol)
   Genes: SMU_533 and SMU_532

11. Chorismate pyruvatemutase (rxn01256_c0), EC 5.4.99.5
   Chorismate → Prephenate  (cytosol)

12. Prephenate:NAD+ oxidoreductase(decarboxylating) (rxn01268_c0), EC 1.3.1.12
   NAD + Prephenate → NADH + CO2 + p-hydroxyphenylpyruvate  (cytosol)
   Genes: SMU_781

13. Prephenate:NADP+ oxidoreductase(decarboxylating) (rxn01269_c0), EC 1.3.1.13
   NADP + Prephenate → NADPH + CO2 + p-hydroxyphenylpyruvate  (cytosol)
   Genes: SMU_781

14. prephenate hydro-lyase (decarboxylating; phenylpyruvate-forming) (rxn01000_c0), EC 4.2.1.51, 4.2.1.91
   H+ + Prephenate → H2O + CO2 + Phenylpyruvate  (cytosol)
   Genes: SMU_786

15. L-arogenate:2-oxoglutarate aminotransferase (rxn01270_c0), EC 2.6.1.57, 2.6.1.78
   Oxaloacetate + Pretyrosine ⇌ L-Aspartate + Prephenate  (cytosol)
   Genes: SMU_24

16. Shikimate:NADP+ 3-oxidoreductase (rxn01740_c0), EC 1.1.1.25, 1.1.1.282
   NADP + Shikimate ⇌ NADPH + H+ + 3-Dehydroshikimate  (cytosol)
   Genes: SMU_778

17. Phosphoenolpyruvate:D-erythrose-4-phosphate C-(1-carboxyvinyl)transferase (phosphate hydrolysing, 2-carboxy-2-oxoethyl-forming) (rxn01332_c0), EC 2.5.1.54, 4.1.2.15
   H2O + Phosphoenolpyruvate + D-Erythrose4-phosphate → Phosphate + DAHP  (cytosol)
   Genes: SMU_1837 and SMU_1836

18. 2-Dehydro-3-deoxy-D-arabino-heptonate 7-phosphate phosphate-lyase (cyclyzing) (rxn02212_c0), EC 4.2.3.4
   DAHP → Phosphate + 5-Dehydroquinate  (cytosol)
   Genes: SMU_779

19. 3-Dehydroquinate hydro-lyase (rxn02213_c0), EC 4.2.1.10
   5-Dehydroquinate → H2O + 3-Dehydroshikimate  (cytosol)
   Genes: SMU_777

Genes: SMU_538, SMU_537, SMU_785, SMU_781, SMU_779, SMU_533, SMU_532, SMU_778, SMU_786, SMU_780, SMU_24, SMU_536, SMU_534, SMU_784, SMU_777, SMU_1837, SMU_1836, SMU_535